De Novo Triacylglycerol Biosynthesis TG(18:2(9Z,12Z)/22:5(7Z,10Z,13Z,16Z,19Z)/22:6(4Z,7Z,10Z,13Z,16Z,19Z)) (SMP0024411, PW025286)

Organism: Homo sapiens
Category: Metabolite Pathway / Metabolic

Reactions and transport:
1. NADH + Dihydroxyacetone phosphate + Hydrogen Ion => NAD + Glycerol 3-phosphate; enzyme: Glycerol-3-phosphate dehydrogenase [NAD(+)], cytoplasmic (GPD1)
2. Linoleoyl-CoA + Glycerol 3-phosphate => Coenzyme A + LPA(18:2(9Z,12Z)/0:0); enzyme: Glycerol-3-phosphate acyltransferase 1, mitochondrial (GPAM)
3. Clupanodonoyl-CoA + LPA(18:2(9Z,12Z)/0:0) => Coenzyme A + PA(18:2(9Z,12Z)/22:5(7Z,10Z,13Z,16Z,19Z)); enzyme: 1-acyl-sn-glycerol-3-phosphate acyltransferase alpha (AGPAT1)
4. PA(18:2(9Z,12Z)/22:5(7Z,10Z,13Z,16Z,19Z)) + Water => Phosphate + DG(18:2(9Z,12Z)/22:5(7Z,10Z,13Z,16Z,19Z)/0:0); enzyme: Phosphatidate phosphatase LPIN1 (LPIN1)
5. Docosahexaenoyl-CoA + DG(18:2(9Z,12Z)/22:5(7Z,10Z,13Z,16Z,19Z)/0:0) => Coenzyme A + TG(18:2(9Z,12Z)/22:5(7Z,10Z,13Z,16Z,19Z)/22:6(4Z,7Z,10Z,13Z,16Z,19Z)); enzyme: Diacylglycerol O-acyltransferase 1 (DGAT1)

Linked pathways:
Glycolysis via Dihydroxyacetone phosphate

Proteins:
Glycerol-3-phosphate acyltransferase 1, mitochondrial (GPAM, Q9HCL2); Glycerol-3-phosphate dehydrogenase [NAD(+)], cytoplasmic (GPD1, P21695); 1-acyl-sn-glycerol-3-phosphate acyltransferase alpha (AGPAT1, Q99943); Diacylglycerol O-acyltransferase 1 (DGAT1, O75907); Phosphatidate phosphatase LPIN1 (LPIN1, Q14693)

Metabolites:
Clupanodonoyl-CoA; Coenzyme A; DG(18:2(9Z,12Z)/22:5(7Z,10Z,13Z,16Z,19Z)/0:0); Dihydroxyacetone phosphate; Docosahexaenoyl-CoA; Glycerol 3-phosphate; Hydrogen Ion; LPA(18:2(9Z,12Z)/0:0); Linoleoyl-CoA; NAD; NADH; PA(18:2(9Z,12Z)/22:5(7Z,10Z,13Z,16Z,19Z)); Phosphate; TG(18:2(9Z,12Z)/22:5(7Z,10Z,13Z,16Z,19Z)/22:6(4Z,7Z,10Z,13Z,16Z,19Z)); Water

Summary:
A triglyceride (TG, triacylglycerol, TAG, or triacylglyceride) is an ester derived from glycerol and three fatty acids. Triglycerides are the main constituents of body fat in humans and other animals, as well as vegetable fat. They are also present in the blood to enable the bidirectional transference of adipose fat and blood glucose from the liver, and are a major component of human skin oils. (Wikipedia) De novo biosynthesis of triglycerides is also known as the phosphatidic acid pathway, and it is mainly associated with the liver and adipose tissue. All membrane-localized enzymes are coloured dark green in the image. First, dihydroxyacetone phosphate (or glycerone phosphate) from glycolysis is used by the cytosolic enzyme glycerol-3-phosphate dehydrogenase [NAD(+)] to synthesize sn-glycerol 3-phosphate. Second, the mitochondrial outer membrane enzyme glycerol-3-phosphate acyltransferase esterifies an acyl-group to the sn-1 position of sn-glycerol 3-phosphate to form 1-acyl-sn-glycerol 3-phosphate (lysophosphatidic acid or LPA). The next three steps are localized to the endoplasmic reticulum membrane. The enzyme 1-acyl-sn-glycerol-3-phosphate acyltransferase converts LPA into phosphatidic acid (1,2-diacyl-sn-glycerol 3-phosphate) by esterifying an acyl-group to the sn-2 position of the glycerol backbone. Next, magnesium-dependent phosphatidate phosphatase catalyzes the conversion of phosphatidic acid into diacylglycerol. Last, the enzyme diacylglycerol O-acyltransferase synthesizes triacylglycerol from diacylglycerol and a fatty acyl-CoA.

References:
PMID 18238778, PMID 21873652, PMID 16214399, PMID 8944226, PMID 24549054, PMID 7772607, PMID 14702039, PMID 17974005